AGORA2 Staphylococcus aureus M0212: Butanoate metabolism
Organism: Staphylococcus aureus M0212
5 reactions and 6 genes.

reaction | equation | compartment | EC | gene rule | PMID
acetolactate decarboxylase | (S)-2-Acetolactate + H+ → (R)-Acetoin + CO2 | cytosol | 4.1.1.5 | UGE_RS16795 or UGE_RS14885 | -
acetoin dehydrogenase complex | (R)-Acetoin + CoA + NAD+ ⇌ Acetaldehyde + Acetyl-CoA + H+ + NADH | cytosol | 2.3.1.190 | - | -
R R butanediol dehydrogenase | R R 2 3 Butanediol + NAD+ ⇌ (R)-Acetoin + H+ + NADH | cytosol | 1.1.1.4 | UGE_RS17700 or UGE_RS04395 | -
acyl-CoA dehydrogenase (butanoyl-CoA) | crotonoyl-CoA(4-) + H+ + NADH ⇌ Butanoyl-CoA + NAD+ | cytosol | 1.3.8.1 | UGE_RS04635 or UGE_RS15250 | -
acyl-CoA dehydrogenase (hexanoyl-CoA) | H+ + trans-Hex-2-enoyl-CoA + NADH ⇌ Hexanoyl-CoA (n-C6:0CoA) + NAD+ | cytosol | 1.3.8.1 | UGE_RS04635 or UGE_RS15250 | -